SRR9222231.asm1 (Gibbons-Lab/2021_microbiome_course_data): Transport, solvent extrusion
Organism: an organism or community that the file does not name
3 reactions and 1 gene.
The model file names no subsystems; reactions are grouped by the subsystem or pathway that their identifiers have in BiGG, VMH, KEGG or MetaCyc, so a group may be only a fragment of its pathway.

- ATP [cytosol] + Chloramphenicol [cytosol] + H2O [cytosol] → ADP [cytosol] + Chloramphenicol [extracellular space] + H+ [cytosol] + Phosphate [cytosol]. Chloramphenicol extrusion via ABC system, encoded by k79_97_33.
- H+ [periplasm] + Indole 3 acetate [cytosol] → H+ [cytosol] + Indole 3 acetate [periplasm]. Indole 3 acetic acid export  periplasm, no gene assigned.
- ATP [cytosol] + H2O [cytosol] + Phenylethyl alcohol [cytosol] → ADP [cytosol] + H+ [cytosol] + Phenylethyl alcohol [extracellular space] + Phosphate [cytosol]. Phenylethanol extrusiont via ABC system, encoded by k79_97_33.